TparvaMuguga (maureencarey/paradigm): Oxidative Phosphorylation
Organism: an organism or community that the file does not name
23 reactions and 25 genes.
The model file names no subsystems; reactions are grouped by the subsystem or pathway that their identifiers have in BiGG, VMH, KEGG or MetaCyc, so a group may be only a fragment of its pathway.

reaction | equation | compartment | EC | gene rule | PMID
Thioredoxin reductase (NADPH) | H+ + Nicotinamide adenine dinucleotide phosphate - reduced + Oxidized thioredoxin → Nicotinamide adenine dinucleotide phosphate + Reduced thioredoxin | cytoplasm | 1.8.1.9, 1.6.4.5 | (TP01_0471-t26_1-p1 and TP03_0110-t26_1-p1) or TP01_0471-t26_1-p1 or TP02_0602-t26_1-p1 or TP03_0110-t26_1-p1 or TP04_0217-t26_1-p1 | -
Glycerol-3-phosphate dehydrogenase (menaquinone-8) | Glycerol 3-phosphate + Menaquinone 8 → Dihydroxyacetone phosphate + Menaquinol 8 | cytoplasm | - | TP03_0730-t26_1-p1 | -
Succinate dehydrogenase (irreversible) | Ubiquinone-8 + Succinate → Fumarate + Ubiquinol-8 | cytoplasm | - | (TP01_0210-t26_1-p1 and TP03_0230-t26_1-p1) or TP01_0210-t26_1-p1 or TP03_0230-t26_1-p1 | -
Succinate dehyrdogenase | Flavin adenine dinucleotide reduced + Ubiquinone-8 → Flavin adenine dinucleotide oxidized + Ubiquinol-8 | cytoplasm | - | TP01_0210-t26_1-p1 | -
Glycerol-3-phosphate dehydrogenase (ubiquinone-8) | Glycerol 3-phosphate + Ubiquinone-8 → Dihydroxyacetone phosphate + Ubiquinol-8 | cytoplasm | - | TP03_0730-t26_1-p1 | -
NADH dehydrogenase (ubiquinone-8 ) | H+ + Nicotinamide adenine dinucleotide - reduced + Ubiquinone-8 → Nicotinamide adenine dinucleotide + Ubiquinol-8 | cytoplasm | - | TP03_0539-t26_1-p1 | -
Cytochrome oxidase bd (ubiquinol-8: 2 protons) | 2 H+ [cytoplasm] + 0.5 O2 [cytoplasm] + Ubiquinol-8 [cytoplasm] → H2O [cytoplasm] + 2 H+ [extracellular] + Ubiquinone-8 [cytoplasm] | several | - | TP02_0951-t26_1-p1 or Tpmp1-t26_1-p1 | -
Calcium transport via ABC system | ATP [cytoplasm] + Calcium [extracellular] + H2O [cytoplasm] → ADP [cytoplasm] + Calcium [cytoplasm] + H+ [cytoplasm] + Phosphate [cytoplasm] | several | 3.6.3.8 | TP02_0524-t26_1-p1 | -
Glycerol-3-phosphate dehydrogenase (demethylmenaquinone-8) | 2-Demethylmenaquinone 8 + Glycerol 3-phosphate → 2-Demethylmenaquinol 8 + Dihydroxyacetone phosphate | cytoplasm | 1.1.99.5 | TP03_0730-t26_1-p1 | -
ATP synthase (four protons for one ATP) | ADP [cytoplasm] + 4 H+ [extracellular] + Phosphate [cytoplasm] → ATP [cytoplasm] + H2O [cytoplasm] + 3 H+ [cytoplasm] | several | 3.6.3.14 | (TP01_0201-t26_1-p1 and TP01_0389-t26_1-p1 and TP03_0569-t26_1-p1) or (TP01_0201-t26_1-p1 and TP01_0929-t26_1-p1 and TP03_0569-t26_1-p1 and TP04_0441-t26_1-p1) or (TP01_0201-t26_1-p1 and TP03_0569-t26_1-p1 and TP04_0441-t26_1-p1) or (TP01_0389-t26_1-p1 and TP03_0569-t26_1-p1) or (TP02_0488-t26_1-p1 and TP04_0441-t26_1-p1 and TP04_0714-t26_1-p1) or (TP02_0488-t26_1-p1 and TP04_0441-t26_1-p1) or TP03_0569-t26_1-p1 | -
Cytochrome oxidase bo3 (ubiquinol-8: 2.5 protons) | 2.5 H+ [cytoplasm] + 0.5 O2 [cytoplasm] + Ubiquinol-8 [cytoplasm] → H2O [cytoplasm] + 2.5 H+ [extracellular] + Ubiquinone-8 [cytoplasm] | several | - | - | -
Cytochrome c oxidase, synechocystis (2 protons) | 2 Ferrocytochrome c6 [extracellular] + 4 H+ [cytoplasm] + 0.5 O2 [extracellular] → 2 Ferricytochrome c6 [extracellular] + H2O [extracellular] + 2 H+ [extracellular] | several | - | Tpmp1-t26_1-p1 | -
NADH dehydrogenase  mitochondrial | H+ + Nicotinamide adenine dinucleotide - reduced + Ubiquinone 6 → Nicotinamide adenine dinucleotide + Ubiquinol 6 | cytoplasm | 1.6.99.3 | TP03_0539-t26_1-p1 | -
NADH dehydrogenase  cytosolicmitochondrial | H+ + Nicotinamide adenine dinucleotide - reduced + Ubiquinone 6 → Nicotinamide adenine dinucleotide + Ubiquinol 6 | cytoplasm | 1.6.99.3 | TP03_0539-t26_1-p1 | -
Cytochrome c oxidase, synechocystis (2 protons periplasm) | 4 H+ [cytoplasm] + 0.5 O2 [extracellular] + 2 Plastocyanin(Cu+) [extracellular] → H2O [extracellular] + 2 H+ [extracellular] + 2 Plastocyanin(Cu2+) [extracellular] | several | - | Tpmp1-t26_1-p1 | -
Succinate dehydrogenase  ubiquinone 6   mitochondrial | Flavin adenine dinucleotide reduced + Ubiquinone 6 → Flavin adenine dinucleotide oxidized + Ubiquinol 6 | cytoplasm | 1.3.5.1 | TP01_0210-t26_1-p1 and TP03_0230-t26_1-p1 | -
CYO1b | 2 Ferrocytochrome c + 0.5 O2 → 2 Ferricytochrome c C42H52FeN8O6S2 + H2O | cytoplasm | - | (TP01_0683-t26_1-p1 and Tpmp1-t26_1-p1) or Tpmp1-t26_1-p1 | -
CYO1 KT | 2 Ferricytochrome c C42H52FeN8O6S2 [cytoplasm] + 2 H+ [cytoplasm] + Ubiquinol-8 [cytoplasm] → 2 Ferrocytochrome c [cytoplasm] + 2 H+ [extracellular] + Ubiquinone-8 [cytoplasm] | several | - | TP04_0913-t26_1-p1 | -
Cytochrome c peroxidase  mitochondrial | 2 Ferrocytochrome c + Hydrogen peroxide → 2 Ferricytochrome c C42H52FeN8O6S2 + 2 H2O | cytoplasm | - | TP02_0396-t26_1-p1 or TP04_0384-t26_1-p1 | -
Ubiquinol-cytochrome c oxidoreductase Complex III | 2 Ferricytochrome c C42H52FeN8O6S2 + Ubiquinol-8 → 2 Ferrocytochrome c + 4 H+ + Ubiquinone-8 | cytoplasm | - | (TP02_0396-t26_1-p1 and TP04_0913-t26_1-p1) or (TP04_0384-t26_1-p1 and TP04_0913-t26_1-p1) | -
Cytochrome c oxidase Complex IV | 4 Ferrocytochrome c + O2 → 4 Ferricytochrome c C42H52FeN8O6S2 + 2 H2O + 4 H+ | cytoplasm | - | (TP01_0093-t26_1-p1 and TP01_0683-t26_1-p1 and TP02_0396-t26_1-p1) or (TP01_0093-t26_1-p1 and TP01_0683-t26_1-p1 and TP04_0384-t26_1-p1) | -
Ubiquinol 6 cytochrome c reductase | 2 Ferricytochrome c C42H52FeN8O6S2 + Ubiquinol 6 → 2 Ferrocytochrome c + 1.5 H+ + Ubiquinone 6 | cytoplasm | - | (TP01_0151-t26_1-p1 and TP02_0396-t26_1-p1 and TP04_0384-t26_1-p1 and TP04_0913-t26_1-p1 and Tpmp3-t26_1-p1) or (TP01_0151-t26_1-p1 and TP04_0384-t26_1-p1 and TP04_0913-t26_1-p1 and Tpmp3-t26_1-p1) | -
Cytochrome c oxidase  mitochondrial | 4 Ferrocytochrome c + O2 → 4 Ferricytochrome c C42H52FeN8O6S2 + 2 H2O + 6 H+ | cytoplasm | - | (TP01_0683-t26_1-p1 and TP02_0396-t26_1-p1 and Tpmp1-t26_1-p1) or (TP01_0683-t26_1-p1 and Tpmp1-t26_1-p1) | -